superpathway of chorismate metabolism in Anaerocolumna xylanovorans
Subsystem of 100134.0 (lanl/friendlyNets), a genome-scale metabolic model of Anaerocolumna xylanovorans. It holds 3 reactions.
The model file names no subsystems; reactions are grouped by the subsystem or pathway that their identifiers have in BiGG, VMH, KEGG or MetaCyc, so a group may be only a fragment of its pathway.

1. 1,4-dihydroxy-2-naphthoate octaprenyltransferase (rxn08333_c0), EC 2.5.1.74
   1-4-Dihydroxy-2-naphthoate + Farnesylfarnesylgeraniol -> 2-Demethylmenaquinol 8 + CO2 + PPi  (cytosol)

2. S-adenosylmethione:2-demthylmenaquinole methyltransferase (menaquinone 8) (rxn08130_c0), EC 2.1.1.163
   S-Adenosyl-L-methionine + 2-Demethylmenaquinol 8 -> S-Adenosyl-homocysteine + H+ + Menaquinol 8  (cytosol)

3. 5-demethylubiquinone-8 methyltransferase (rxn40674_c0), EC 2.1.1.64
   S-Adenosyl-L-methionine + 2-Octaprenyl-3-methyl-5-hydroxy-6-methoxy-1,4-benzoquinone -> S-Adenosyl-homocysteine + H+ + Ubiquinol-8  (cytosol)